One subsystem of SRR9206111.asm1 (Gibbons-Lab/2021_microbiome_course_data), a genome-scale metabolic model of an organism or community that the file does not name: 7 reactions and 9 genes.
The model file names no subsystems; reactions are grouped by the subsystem or pathway that their identifiers have in BiGG, VMH, KEGG or MetaCyc, so a group may be only a fragment of its pathway.

1. Aldehyde dehydrogenase  formaldehyde  NAD, EC 1.2.1.46
   Formaldehyde + H2O + NAD+ → Formate + 2 H+ + NADH  (cytosol)
   Genes: k141_1138_1 or k141_1172_60 or k141_426_16

2. CYTBD2
   2 H+ [cytosol] + Menaquinol 8 [cytosol] + 0.5 O2 [cytosol] → H2O [cytosol] + 2 H+ [extracellular space] + Menaquinone 8 [cytosol]
   Genes: k141_863_7

3. MYCTR
   2 Mycothiol (reduced) + NADP+ ⇌ H+ + Mycothiol (oxidized - dimer) + NADPH  (cytosol)
   Genes: k141_929_3

4. MYCTR2
   Oxidized glutathione + 2 Mycothiol (reduced) → 2 Reduced glutathione + Mycothiol (oxidized - dimer)  (cytosol)
   Genes: k141_929_3

5. Nitronate Monooxygenase
   Ethanolamine + Reduced FMN + O2 → Acetaldehyde + FMN C17H19N4O9P + Nitrite + 6 H+  (cytosol)
   Genes: k141_166_6 or k141_790_7

6. CMCBTFL
   Carboxymycobactin T (R=8 carbon, final carbon is carboxyl group) [cytosol] + Iron (Fe3+) [extracellular space] → Iron(III) chelated carboxymycobactin T (R=8 carbon, final carbon is carboxyl group) [cytosol]
   Genes: k141_1091_2 and k141_252_144

7. CMCBTFU
   Iron(III) chelated carboxymycobactin T (R=8 carbon, final carbon is carboxyl group) → Carboxymycobactin T (R=8 carbon, final carbon is carboxyl group) + Iron (Fe3+) + H+  (cytosol)
   Genes: k141_1091_2 and k141_252_144

Genes: k141_1138_1, k141_1172_60, k141_426_16, k141_1091_2, k141_252_144, k141_863_7, k141_929_3, k141_166_6, k141_790_7

Subsystem: Redox Metabolism